# Cardiolipin Biosynthesis CL(16:0/16:0/a-21:0/23:0) (SMP0223504)

Organism: Homo sapiens
Category: Metabolite Pathway / Metabolic

## Reactions among these elements
1. Dihydroxyacetone phosphate + NADH => Glycerol 3-phosphate + NAD; catalysed by Glycerol-3-phosphate dehydrogenase [NAD(+)], cytoplasmic (GPD1)

## Proteins
Glycerol-3-phosphate dehydrogenase [NAD(+)], cytoplasmic (GPD1, P21695); 1-Acyl-sn-glycerol-3-phosphate acyltransferase epsilon (AGPAT5, Q9NUQ2); Phosphatidate cytidylyltransferase 2 (CDS2, O95674); CDP-diacylglycerol--glycerol-3-phosphate 3-phosphatidyltransferase, mitochondrial (PGS1, Q32NB8); Phosphatidylglycerophosphatase and protein-tyrosine phosphatase 1 (PTPMT1, Q8WUK0); Cardiolipin synthase (CRLS1, Q9UJA2); Glycerol-3-phosphate acyltransferase

## Genes in the diagram
GPAM

## Metabolites
CDP-DG(14:0/14:0); CDP-DG(16:0/14:0); Coenzyme A; Cytidine monophosphate; Cytidine triphosphate; Dihydroxyacetone phosphate; Glycerol 3-phosphate; Hydrogen Ion; LysoPA(16:0/0:0); NAD; NADH; Oleoyl-CoA; PA(16:0/14:0); PG(16:0/16:0); PGP(16:0/14:0); Phosphate; Pyrophosphate; Tetradecanoyl-CoA ; Water

## Description
Cardiolipin (CL) is an important component of the inner mitochondrial membrane where it constitutes about 20% of the total lipid composition. It is essential for the optimal function of numerous enzymes that are involved in mitochondrial energy metabolism (Wikipedia). Cardiolipin biosynthesis occurs mainly in the mitochondria, but there also exists an alternative synthesis route for CDP-diacylglycerol that takes place in the endoplasmic reticulum. This second route may supplement this pathway. All membrane-localized enzymes are coloured dark green in the image. First, dihydroxyacetone phosphate (or glycerone phosphate) from glycolysis is used by the cytosolic enzyme glycerol-3-phosphate dehydrogenase [NAD(+)] to synthesize sn-glycerol 3-phosphate. Second, the mitochondrial outer membrane enzyme glycerol-3-phosphate acyltransferase esterifies an acyl-group to the sn-1 position of sn-glycerol 3-phosphate to form 1-acyl-sn-glycerol 3-phosphate (lysophosphatidic acid or LPA). Third, the enzyme 1-acyl-sn-glycerol-3-phosphate acyltransferase converts LPA into phosphatidic acid (PA or 1,2-diacyl-sn-glycerol 3-phosphate) by esterifying an acyl-group to the sn-2 position of the glycerol backbone. PA is then transferred to the inner mitochondrial membrane to continue cardiolipin synthesis. Fourth, magnesium-dependent phosphatidate cytidylyltransferase catalyzes the conversion of PA into CDP-diacylglycerol. Fifth, CDP-diacylglycerol--glycerol-3-phosphate 3-phosphatidyltransferase synthesizes phosphatidylglycerophosphate (PGP). Sixth, phosphatidylglycerophosphatase and protein-tyrosine phosphatase dephosphorylates PGP to form phosphatidylglycerol (PG). Last, cardiolipin synthase catalyzes the synthesis of cardiolipin by transferring a phosphatidyl group from a second CDP-diacylglycerol to PG. It requires a divalent metal cation cofactor.

## References
PMID 16678169, PMID 21173190, PMID 22409430, PMID 16460752, PMID 24549054, PMID 7772607, PMID 14702039, PMID 17974005